blankName (saracardoso/Metabolic_Models): Vitamin D metabolism
Organism: Homo sapiens
28 reactions and 10 genes.

1. MAR02117, EC 1.14.13.-
   H+ + NADPH + O2 + vitamin D3 -> calcidiol + H2O + NADP+  (mitochondria)
   Genes: CYP2E1 or CYP27A1
   Evidence: PMID 7937829

2. MAR02130, EC 1.14.13.-
   23s,25-dihydroxyvitamin D3 + H2O + NADP+ <-> calcidiol + H+ + NADPH + O2  (mitochondria)
   Genes: COQ6 or CYP2E1 or CYP4V2
   Evidence: PMID 11012668

3. MAR02138, EC 1.14.13.126
   calcidiol + H+ + NADPH + O2 -> (24R)-24,25-dihydroxycalciol + H2O + NADP+  (mitochondria)
   Genes: CYP24A1
   Evidence: PMID 12466393, 12485911 Closed in the default model.

4. MAR02140, EC 1.14.13.126
   (24R)-24,25-dihydroxycalciol + H+ + NADH + O2 -> calcitetrol + H2O + NAD+  (mitochondria)
   Genes: CYP24A1 Closed in the default model.

5. MAR02143, EC 1.14.13.-
   calcitetrol + H+ + NADPH + O2 -> 24-oxo-1alpha,25-dihydroxyvitamin D3 + 2 H2O + NADP+  (mitochondria)
   Genes: COQ6 or CYP2E1 or CYP4V2

6. MAR02145, EC 1.14.13.-
   24-oxo-1alpha,25-dihydroxyvitamin D3 + H+ + NADPH + O2 -> 24-oxo-1alpha,23,25-trihydroxyvitamin D3 + H2O + NADP+  (mitochondria)
   Genes: COQ6 or CYP2E1 or CYP4V2
   Evidence: PMID 11012668

7. MAR08006
   (24R)-24,25-dihydroxycalciol + H+ + NADPH + O2 -> calcitetrol + H2O + NADP+  (mitochondria) Closed in the default model.

8. RE1309M, EC 3.4.24.16
   (24R)-24,25-dihydroxycalciol + H+ + NADH + O2 -> 23S,25,26-trihydroxyvitamin D3 + H2O + NAD+  (mitochondria)
   Genes: CYP24A1
   Evidence: PMID 11012668 Closed in the default model.

9. MAR02134, EC 1.14.13.-
   23S,25,26-trihydroxyvitamin D3 + O2 -> 25-hydroxyvitamin D3-26,23-lactol + H2O2  (mitochondria)
   Genes: COQ6 or CYP2E1 or CYP4V2
   Evidence: PMID 11012668

10. MAR02136, EC 1.14.13.-
   25-hydroxyvitamin D3-26,23-lactol + O2 -> 25-hydroxyvitamin D3-26,23-lactone + H2O2  (mitochondria)
   Genes: COQ6 or CYP2E1 or CYP4V2
   Evidence: PMID 11012668

11. MAR08008
   calcidiol + H+ + NADPH + O2 -> calcitriol + H2O + NADP+  (mitochondria)
   Genes: LRP2 and CUBN and CYP27B1 and GC Closed in the default model.

12. MAR02132, EC 1.14.13.-
   23s,25-dihydroxyvitamin D3 + H+ + NADH + O2 -> 23S,25,26-trihydroxyvitamin D3 + H2O + NAD+  (mitochondria)
   Genes: COQ6 or CYP2E1 or CYP4V2
   Evidence: PMID 11012668

13. MAR07996, EC 1.14.13.15
   H+ + NADPH + O2 + vitamin D2 -> 25-hydroxyvitamin D2 + H2O + NADP+  (mitochondria)
   Genes: CYP27A1

14. MAR07999, EC 1.14.13.126
   25-hydroxyvitamin D2 + H+ + NADPH + O2 -> 24R,25-dihyoxyvitamin D2 + H2O + NADP+  (mitochondria)
   Genes: CYP24A1

15. MAR08004
   25-hydroxyvitamin D2 + H+ + NADPH + O2 -> 1-alpha,25-dihydroxyvitamin D2 + H2O + NADP+  (mitochondria)
   Genes: LRP2 and CUBN and CYP27B1 and GC Closed in the default model.

16. MAR08011
   previtamin D3 -> provitamin D3  (cytosol) Closed in the default model.

17. MAR02114
   provitamin D3 -> vitamin D3  (cytosol)

18. MAR02115, EC 1.14.13.159
   H+ + NADPH + O2 + vitamin D3 -> calcidiol + H2O + NADP+  (cytosol)
   Genes: CYP2R1
   Evidence: PMID 15465040, 7937829

19. MAR02118, EC 1.14.13.13
   calcidiol + H+ + NADPH + O2 -> calcitriol + H2O + NADP+  (cytosol)
   Genes: LRP2 and CUBN and CYP27B1 and GC
   Evidence: PMID 11856765, 12855575 Closed in the default model.

20. MAR02129, EC 1.14.13.-
   calcidiol + H+ + NADPH + O2 -> 23s,25-dihydroxyvitamin D3 + H2O + NADP+  (cytosol)
   Genes: COQ6 or CYP2E1 or CYP4V2
   Evidence: PMID 11012668

21. MAR02131, EC 1.14.13.-
   23s,25-dihydroxyvitamin D3 + H+ + NADH + O2 -> 23S,25,26-trihydroxyvitamin D3 + H2O + NAD+  (cytosol)
   Genes: COQ6 or CYP2E1 or CYP4V2
   Evidence: PMID 11012668

22. MAR02133, EC 1.14.13.-
   23S,25,26-trihydroxyvitamin D3 + O2 -> 25-hydroxyvitamin D3-26,23-lactol + H2O2  (cytosol)
   Genes: COQ6 or CYP2E1 or CYP4V2
   Evidence: PMID 11012668

23. MAR02135, EC 1.14.13.-
   25-hydroxyvitamin D3-26,23-lactol + O2 -> 25-hydroxyvitamin D3-26,23-lactone + H2O2  (cytosol)
   Genes: COQ6 or CYP2E1 or CYP4V2
   Evidence: PMID 11012668

24. MAR02137, EC 1.14.13.126
   calcidiol + H+ + NADPH + O2 -> (24R)-24,25-dihydroxycalciol + H2O + NADP+  (cytosol)
   Genes: CYP24A1
   Evidence: PMID 12466393, 12485911

25. MAR02139, EC 1.14.13.126
   (24R)-24,25-dihydroxycalciol + H+ + NADH + O2 -> calcitetrol + H2O + NAD+  (cytosol)
   Genes: CYP24A1

26. MAR02142, EC 1.14.13.-
   calcitetrol + H+ + NADPH + O2 -> 24-oxo-1alpha,25-dihydroxyvitamin D3 + 2 H2O + NADP+  (cytosol)
   Genes: COQ6 or CYP2E1 or CYP4V2

27. MAR02144, EC 1.14.13.-
   24-oxo-1alpha,25-dihydroxyvitamin D3 + H+ + NADPH + O2 -> 24-oxo-1alpha,23,25-trihydroxyvitamin D3 + H2O + NADP+  (cytosol)
   Genes: COQ6 or CYP2E1 or CYP4V2
   Evidence: PMID 11012668

28. MAR08014
   previtamin D3 -> vitamin D3  (cytosol) Closed in the default model.

Genes: CYP2R1, CYP2E1, CYP27A1, LRP2, CUBN, CYP27B1, GC, COQ6, CYP4V2, CYP24A1